Arginine and proline metabolism in Streptomyces coelicolor A3(2)
Subsystem of sco_target_model_sco (kaist-sbml/gem), a genome-scale metabolic model of Streptomyces coelicolor A3(2). It holds 4 reactions and 1 gene.

reaction | equation | compartment | EC | gene rule | PMID
L-Proline:NADP+ 5-oxidoreductase | H+ + (S)-1-Pyrroline-5-carboxylate + NADPH <-> L-proline + NADP+ | cytoplasm | - | SCO7641 | -
L-Proline:NAD+ 5-oxidoreductase | (S)-1-Pyrroline-5-carboxylate + NADH + H+ <-> L-proline + NAD+ | cytoplasm | - | SCO7641 | -
trans-4-Hydroxy-L-proline:NAD+ 5-oxidoreductase | H+ + NADH + L-1-Pyrroline-3-hydroxy-5-carboxylate <-> trans-4-hydroxy-L-proline zwitterion + NAD+ | cytoplasm | - | SCO7641 | -
trans-4-Hydroxy-L-proline:NADP+ 5-oxidoreductase | NADPH + H+ + L-1-Pyrroline-3-hydroxy-5-carboxylate <-> trans-4-hydroxy-L-proline zwitterion + NADP+ | cytoplasm | - | SCO7641 | -